One subsystem of OptFlux repository model iLB1027_lipid, a genome-scale metabolic model of an organism that the file does not name: 3 reactions and 3 genes.
The model file names no subsystems; reactions are grouped by the subsystem or pathway that their identifiers have in BiGG, VMH, KEGG or MetaCyc, so a group may be only a fragment of its pathway.

- Prephenate + L-Aspartate ⇌ Oxaloacetate + L-Arogenate in the chloroplast. aspartate---prephenate aminotransferase, encoded by G_304116.
- L-Arogenate + NADP+ → L-Tyrosine + CO2 + NADPH in the chloroplast. arogenate dehydrogenase, encoded by G_309492.
- Oxygen + Tetrahydrobiopterin + L-Phenylalanine → 4a-Hydroxytetrahydrobiopterin + L-Tyrosine in the cytoplasm. phenylalanine hydroxylase, encoded by G_300139.

Subsystem: Amino acid metabolism: Phenylalanine, Tyrosine, Tryptophan biosynthesis